# Cardiolipin Biosynthesis CL(a-13:0/i-14:0/i-20:0/a-13:0)[rac] (PW592184)

Organism: Bos taurus
Category: Metabolic
Propagated by homology from PW398671

## Summary
Cardiolipin (CL) is an important component of the inner mitochondrial membrane where it constitutes about 20% of the total lipid composition. It is essential for the optimal function of numerous enzymes that are involved in mitochondrial energy metabolism (Wikipedia). Cardiolipin biosynthesis occurs mainly in the mitochondria, but there also exists an alternative synthesis route for CDP-diacylglycerol that takes place in the endoplasmic reticulum. This second route may supplement this pathway. All membrane-localized enzymes are coloured dark green in the image. First, dihydroxyacetone phosphate (or glycerone phosphate) from glycolysis is used by the cytosolic enzyme glycerol-3-phosphate dehydrogenase [NAD(+)] to synthesize sn-glycerol 3-phosphate. Second, the mitochondrial outer membrane enzyme glycerol-3-phosphate acyltransferase esterifies an acyl-group to the sn-1 position of sn-glycerol 3-phosphate to form 1-acyl-sn-glycerol 3-phosphate (lysophosphatidic acid or LPA). Third, the enzyme 1-acyl-sn-glycerol-3-phosphate acyltransferase converts LPA into phosphatidic acid (PA or 1,2-diacyl-sn-glycerol 3-phosphate) by esterifying an acyl-group to the sn-2 position of the glycerol backbone. PA is then transferred to the inner mitochondrial membrane to continue cardiolipin synthesis. Fourth, magnesium-dependent phosphatidate cytidylyltransferase catalyzes the conversion of PA into CDP-diacylglycerol. Fifth, CDP-diacylglycerol--glycerol-3-phosphate 3-phosphatidyltransferase synthesizes phosphatidylglycerophosphate (PGP). Sixth, phosphatidylglycerophosphatase and protein-tyrosine phosphatase dephosphorylates PGP to form phosphatidylglycerol (PG). Last, cardiolipin synthase catalyzes the synthesis of cardiolipin by transferring a phosphatidyl group from a second CDP-diacylglycerol to PG. It requires a divalent metal cation cofactor.

## Reactions among these elements
1. Dihydroxyacetone phosphate + NADH => Glycerol 3-phosphate + NAD; catalyst: Glycerol-3-phosphate dehydrogenase [NAD(+)], cytoplasmic (GPD1)
2. Anteisotridecanoyl-CoA + Glycerol 3-phosphate => Coenzyme A + LysoPA(a-13:0/0:0); catalyst: Glycerol-3-phosphate acyltransferase
3. LysoPA(a-13:0/0:0) + Isotetradecanoyl-CoA => PA(a-13:0/i-14:0) + Coenzyme A; catalyst: 1-Acyl-sn-glycerol-3-phosphate acyltransferase epsilon
4. Cytidine triphosphate + PA(a-13:0/i-14:0) => Pyrophosphate + CDP-DG(a-13:0/i-14:0); catalyst: Phosphatidate cytidylyltransferase 2
5. CDP-DG(a-13:0/i-14:0) + Glycerol 3-phosphate => PGP(a-13:0/i-14:0) + Cytidine monophosphate; catalyst: CDP-diacylglycerol--glycerol-3-phosphate 3-phosphatidyltransferase, mitochondrial

## Proteins
Glycerol-3-phosphate dehydrogenase [NAD(+)], cytoplasmic (GPD1, Q5EA88); Glycerol-3-phosphate dehydrogenase [NAD(+)], cytoplasmic (GPD1, Q2HJE6); Phosphatidate cytidylyltransferase 2 (CDS2, A0JNC1); CDP-diacylglycerol--glycerol-3-phosphate 3-phosphatidyltransferase, mitochondrial (PGS1, Q2KJ28); Glycerol-3-phosphate acyltransferase; 1-Acyl-sn-glycerol-3-phosphate acyltransferase epsilon; Phosphatidylglycerophosphatase and protein-tyrosine phosphatase 1; Cardiolipin synthase

## Genes in the diagram
GPAM, AGPAT4, PTPMT1, CRLS1

## Metabolites
Anteisotridecanoyl-CoA; CDP-DG(a-13:0/i-14:0); CDP-DG(i-20:0/a-13:0); Coenzyme A; Cytidine monophosphate; Cytidine triphosphate; Dihydroxyacetone phosphate; Glycerol 3-phosphate; Hydrogen Ion; Isotetradecanoyl-CoA; LysoPA(a-13:0/0:0); NAD; NADH; PA(a-13:0/i-14:0); PG(16:0/16:0); PGP(a-13:0/i-14:0); Phosphate; Pyrophosphate; Water